One subsystem of Fischerella-sp-NIES-3754 (paromita98/RECONSTRUCTION-OF-GENOME-SCALE-METABOLIC-MODEL), a genome-scale metabolic model of an organism or community that the file does not name: 6 reactions and 5 genes.

1. Dodecanoyl-[acyl-carrier-protein] hydrolase, EC 3.1.2.21
   H2O + Dodecanoyl-ACP => H+ + ACP + ddca  (cytosol)
   Genes: NZ_AP017305_1_312287_314530 or NZ_AP017305_1_3843273_3845672 or NZ_AP017305_1_404205_401965 or NZ_AP017305_1_4783329_4780885 or NZ_AP017305_1_504174_506792

2. fatty-acyl-ACP hydrolase, EC 3.1.2.14
   H2O + Decanoyl-ACP => H+ + ACP + Decanoate  (cytosol)

3. fatty-acyl-ACP hydrolase, EC 3.1.2.14
   H2O + Myristoyl-ACP => H+ + ACP + Myristic acid  (cytosol)

4. fatty-acyl-ACP hydrolase, EC 3.1.2.14
   H2O + Octanoyl-ACP => H+ + ACP + octanoate  (cytosol)

5. fatty-acyl-ACP hydrolase, EC 3.1.2.14
   H2O + Octadecanoyl-ACP => H+ + ACP + ocdca  (cytosol)

6. RXN-9548, EC 3.1.2.14
   H2O + Stearoyl-[acyl-carrier protein] => H+ + ACP + ocdca  (cytosol)

Genes: NZ_AP017305_1_312287_314530, NZ_AP017305_1_3843273_3845672, NZ_AP017305_1_404205_401965, NZ_AP017305_1_4783329_4780885, NZ_AP017305_1_504174_506792

Subsystem: mycobacterial sulfolipid biosynthesis